A KEGG organism pathway
Organism: Shewanella loihica (Prokaryotes > Bacteria > other Gammaproteobacteria > Shewanella) (part 3 of 8)
Derived from the reference map by orthology, which does not show that the pathway is active here.

[Reaction sequence 17]
8. 5-Methoxy-2-methyl-3-(all-trans-polyprenyl)benzene-1,4-diol <=> 3-Demethylubiquinol. 5-Methoxy-2-methyl-3-(all-trans-polyprenyl)benzene-1,4-diol + Reduced acceptor + Oxygen <=> 3-Demethylubiquinol + Acceptor + H2O (R12067, EC 1.14.99.60). Catalysed by 3-demethoxyubiquinol 3-hydroxylase: Shew_2921.
9. 3-Demethylubiquinol <=> Ubiquinol. S-Adenosyl-L-methionine + 3-Demethylubiquinol <=> S-Adenosyl-L-homocysteine + Ubiquinol (R12657, EC 2.1.1.64). Catalysed by 2-polyprenyl-6-hydroxyphenyl methylase / 3-demethylubiquinone-9 3-methyltransferase: Shew_1948, Shew_3858.

[Reaction sequence 18 (genes listed for only part of it)]
1. Sulfur-carrier protein <=> Adenylyl-[sulfur-carrier protein]. Sulfur-carrier protein + ATP <=> Adenylyl-[sulfur-carrier protein] + Diphosphate (R07459, EC 2.7.7.73). Catalysed by sulfur carrier protein ThiS adenylyltransferase: Shew_2094.
2. Adenylyl-[sulfur-carrier protein] <=> Thiocarboxy-[sulfur-carrier protein]. [Enzyme]-S-sulfanylcysteine + Adenylyl-[sulfur-carrier protein] + Reduced acceptor <=> AMP + Thiocarboxy-[sulfur-carrier protein] + [Enzyme]-cysteine + Acceptor (R07461, EC 2.8.1.4). Catalysed by tRNA uracil 4-sulfurtransferase: Shew_2766.
3. New starting compound: L-Tyrosine <=> Iminoglycine. L-Tyrosine + S-Adenosyl-L-methionine + Reduced acceptor <=> Iminoglycine + 4-Cresol + 5'-Deoxyadenosine + L-Methionine + Acceptor (R10246, EC 4.1.99.19). Catalysed by 2-iminoacetate synthase: Shew_2091.
4. 1-Deoxy-D-xylulose 5-phosphate + Iminoglycine + Thiocarboxy-[sulfur-carrier protein] <=> 2-[(2R,5Z)-2-Carboxy-4-methylthiazol-5(2H)-ylidene]ethyl phosphate. 1-Deoxy-D-xylulose 5-phosphate + Iminoglycine + Thiocarboxy-[sulfur-carrier protein] <=> 2-[(2R,5Z)-2-Carboxy-4-methylthiazol-5(2H)-ylidene]ethyl phosphate + Sulfur-carrier protein + 2 H2O (R10247, EC 2.8.1.10). Catalysed by thiazole synthase: Shew_2092.
5. 2-[(2R,5Z)-2-Carboxy-4-methylthiazol-5(2H)-ylidene]ethyl phosphate <=> 2-(2-Carboxy-4-methylthiazol-5-yl)ethyl phosphate. Reaction R09977. No gene is listed for this step.
6. New starting compound: Aminoimidazole ribotide <=> 4-Amino-2-methyl-5-(phosphooxymethyl)pyrimidine. Aminoimidazole ribotide + S-Adenosyl-L-methionine <=> 4-Amino-2-methyl-5-(phosphooxymethyl)pyrimidine + 5'-Deoxyadenosine + L-Methionine + Formate + CO (R03472, EC 4.1.99.17). Catalysed by phosphomethylpyrimidine synthase: Shew_2096.
7. 4-Amino-2-methyl-5-(phosphooxymethyl)pyrimidine <=> 4-Amino-5-hydroxymethyl-2-methylpyrimidine diphosphate. ATP + 4-Amino-2-methyl-5-(phosphooxymethyl)pyrimidine <=> ADP + 4-Amino-5-hydroxymethyl-2-methylpyrimidine diphosphate (R04509, EC 2.7.4.7). Catalysed by hydroxymethylpyrimidine kinase / phosphomethylpyrimidine kinase / thiamine-phosphate diphosphorylase: Shew_2095.
8. 4-Amino-5-hydroxymethyl-2-methylpyrimidine diphosphate + 2-(2-Carboxy-4-methylthiazol-5-yl)ethyl phosphate <=> Thiamin monophosphate. 4-Amino-5-hydroxymethyl-2-methylpyrimidine diphosphate + 2-(2-Carboxy-4-methylthiazol-5-yl)ethyl phosphate <=> Thiamin monophosphate + Diphosphate + CO2 (R10712, EC 2.5.1.3). Catalysed by hydroxymethylpyrimidine kinase / phosphomethylpyrimidine kinase / thiamine-phosphate diphosphorylase: Shew_2095.
9. Thiamin monophosphate <=> Thiamin diphosphate. ATP + Thiamin monophosphate <=> ADP + Thiamin diphosphate (R00617, EC 2.7.4.16). Catalysed by thiamine-monophosphate kinase: Shew_1192.

[Reaction sequence 19]
1. ADP <=> dADP. dADP + Thioredoxin disulfide + H2O <=> Thioredoxin + ADP (R02017, EC 1.17.4.1). Catalysed by ribonucleoside-diphosphate reductase alpha chain: Shew_1946; ribonucleoside-diphosphate reductase beta chain: Shew_1945.
2. dADP <=> dATP. ATP + dADP <=> ADP + dATP (R01137, EC 2.7.4.6). Catalysed by nucleoside-diphosphate kinase: Shew_2310.
3. New starting compound: GDP <=> dGDP. dGDP + Thioredoxin disulfide + H2O <=> GDP + Thioredoxin (R02019, EC 1.17.4.1). Catalysed by ribonucleoside-diphosphate reductase alpha chain: Shew_1946; ribonucleoside-diphosphate reductase beta chain: Shew_1945.
4. dGDP <=> dGTP. ATP + dGDP <=> ADP + dGTP (R01857, EC 2.7.4.6). Catalysed by nucleoside-diphosphate kinase: Shew_2310.
5. New starting compound: CDP <=> dCDP. dCDP + Thioredoxin disulfide + H2O <=> Thioredoxin + CDP (R02024, EC 1.17.4.1). Catalysed by ribonucleoside-diphosphate reductase alpha chain: Shew_1946; ribonucleoside-diphosphate reductase beta chain: Shew_1945.
6. dCDP <=> dCTP. ATP + dCDP <=> ADP + dCTP (R02326, EC 2.7.4.6). Catalysed by nucleoside-diphosphate kinase: Shew_2310.
7. New starting compound: UDP <=> dUDP. dUDP + Thioredoxin disulfide + H2O <=> Thioredoxin + UDP (R02018, EC 1.17.4.1). Catalysed by ribonucleoside-diphosphate reductase alpha chain: Shew_1946; ribonucleoside-diphosphate reductase beta chain: Shew_1945.
8. dUDP <=> dUTP. ATP + dUDP <=> ADP + dUTP (R02331, EC 2.7.4.6). Catalysed by nucleoside-diphosphate kinase: Shew_2310.

[Reaction sequence 20]
1. Oxaloacetate <=> Phosphoenolpyruvate. ATP + Oxaloacetate <=> ADP + Phosphoenolpyruvate + CO2 (R00341, EC 4.1.1.49). Catalysed by phosphoenolpyruvate carboxykinase (ATP): Shew_3623.
2. Phosphoenolpyruvate <=> 2-Phospho-D-glycerate. 2-Phospho-D-glycerate <=> Phosphoenolpyruvate + H2O (R00658, EC 4.2.1.11). Catalysed by enolase 1/2/3: Shew_1205.
3. 2-Phospho-D-glycerate <=> 3-Phospho-D-glycerate (R01518, EC 5.4.2.12). Catalysed by 2,3-bisphosphoglycerate-independent phosphoglycerate mutase: Shew_3806.
4. 3-Phospho-D-glycerate <=> 3-Phospho-D-glyceroyl phosphate. ATP + 3-Phospho-D-glycerate <=> ADP + 3-Phospho-D-glyceroyl phosphate (R01512, EC 2.7.2.3). Catalysed by phosphoglycerate kinase: Shew_0754.
5. 3-Phospho-D-glyceroyl phosphate <=> D-Glyceraldehyde 3-phosphate. D-Glyceraldehyde 3-phosphate + Orthophosphate + NAD+ <=> 3-Phospho-D-glyceroyl phosphate + NADH + H+ (R01061, EC 1.2.1.12). Catalysed by glyceraldehyde 3-phosphate dehydrogenase (phosphorylating): Shew_2000, Shew_2002.
6. D-Glyceraldehyde 3-phosphate <=> Glycerone phosphate (R01015, EC 5.3.1.1). Catalysed by triosephosphate isomerase (TIM): Shew_2831.
7. Glycerone phosphate + D-Glyceraldehyde 3-phosphate <=> D-Fructose 1,6-bisphosphate. D-Fructose 1,6-bisphosphate <=> Glycerone phosphate + D-Glyceraldehyde 3-phosphate (R01068, EC 4.1.2.13). Catalysed by fructose-bisphosphate aldolase, class II: Shew_0755.
8. D-Fructose 1,6-bisphosphate <=> D-Fructose 6-phosphate. D-Fructose 1,6-bisphosphate + H2O <=> D-Fructose 6-phosphate + Orthophosphate (R00762, EC 3.1.3.11). Catalysed by fructose-1,6-bisphosphatase I: Shew_0773.

[Reaction sequence 21]
1. Chorismate <=> 4-Hydroxybenzoate. Reaction R01302 (Shew_3743), as in step 1 of reaction sequence 17.
2. 4-Hydroxybenzoate + all-trans-Polyprenyl diphosphate <=> 4-Hydroxy-3-polyprenylbenzoate. Reaction R05000 (Shew_3384), as in step 2 of reaction sequence 17.
3. 4-Hydroxy-3-polyprenylbenzoate <=> 2-Polyprenylphenol. Reaction R04985 (Shew_0360, Shew_3143), as in step 3 of reaction sequence 17.
4. 2-Polyprenylphenol <=> 2-Polyprenyl-6-hydroxyphenol. 2-Polyprenylphenol + Prephenate + Acceptor <=> 2-Polyprenyl-6-hydroxyphenol + Phenylpyruvate + CO2 + Reduced acceptor (R13439, EC 1.97.1.15). Catalysed by 2-(all-trans-polyprenyl)phenol 6-hydroxylase (prephenate) UbiU: Shew_2787; 2-(all-trans-polyprenyl)phenol 6-hydroxylase (prephenate) UbiV: Shew_2788.
5. 2-Polyprenyl-6-hydroxyphenol <=> 2-Polyprenyl-6-methoxyphenol. Reaction R08769 (Shew_1948, Shew_3858), as in step 5 of reaction sequence 17.
6. 2-Polyprenyl-6-methoxyphenol <=> 2-Methoxy-6-all-trans-polyprenyl-1,4-benzoquinol. 2-Polyprenyl-6-methoxyphenol + Prephenate + Acceptor <=> 2-Methoxy-6-all-trans-polyprenyl-1,4-benzoquinol + Phenylpyruvate + CO2 + Reduced acceptor (R13440, EC 1.97.1.15). Catalysed by 2-(all-trans-polyprenyl)phenol 6-hydroxylase (prephenate) UbiU: Shew_2787; 2-(all-trans-polyprenyl)phenol 6-hydroxylase (prephenate) UbiV: Shew_2788.
7. 2-Methoxy-6-all-trans-polyprenyl-1,4-benzoquinol <=> 5-Methoxy-2-methyl-3-(all-trans-polyprenyl)benzene-1,4-diol. Reaction R09737 (Shew_3373), as in step 7 of reaction sequence 17.
8. 5-Methoxy-2-methyl-3-(all-trans-polyprenyl)benzene-1,4-diol <=> 3-Demethylubiquinol. 5-Methoxy-2-methyl-3-(all-trans-polyprenyl)benzene-1,4-diol + Prephenate + Acceptor <=> 3-Demethylubiquinol + Phenylpyruvate + CO2 + Reduced acceptor (R13441, EC 1.97.1.15). Catalysed by 2-(all-trans-polyprenyl)phenol 6-hydroxylase (prephenate) UbiU: Shew_2787; 2-(all-trans-polyprenyl)phenol 6-hydroxylase (prephenate) UbiV: Shew_2788.
9. 3-Demethylubiquinol <=> Ubiquinol. Reaction R12657 (Shew_1948, Shew_3858), as in step 9 of reaction sequence 17.

[Reaction sequence 22]
1. Oxaloacetate + Propanoyl-CoA <=> 2-Methylcitrate. 2-Methylcitrate + CoA <=> Propanoyl-CoA + Oxaloacetate + H2O (R00931, EC 2.3.3.5). Catalysed by 2-methylcitrate synthase: Shew_1821.
2. 2-Methylcitrate <=> 2-Methyl-trans-aconitate. 2-Methylcitrate <=> 2-Methyl-trans-aconitate + H2O (R11263, EC 4.2.1.117). Catalysed by 2-methylcitrate dehydratase (2-methyl-trans-aconitate forming): Shew_1822.
3. 2-Methyl-trans-aconitate <=> (Z)-But-2-ene-1,2,3-tricarboxylate (R11264, EC 5.3.3.-). Catalysed by 2-methylaconitate isomerase: Shew_1823.
4. (Z)-But-2-ene-1,2,3-tricarboxylate <=> (2S,3R)-3-Hydroxybutane-1,2,3-tricarboxylate. (2S,3R)-3-Hydroxybutane-1,2,3-tricarboxylate <=> (Z)-But-2-ene-1,2,3-tricarboxylate + H2O (R04425, EC 4.2.1.99). Catalysed by aconitate hydratase 2 / 2-methylisocitrate dehydratase: Shew_3424.
5. (2S,3R)-3-Hydroxybutane-1,2,3-tricarboxylate <=> Succinate. (2S,3R)-3-Hydroxybutane-1,2,3-tricarboxylate <=> Pyruvate + Succinate (R00409, EC 4.1.3.30). Catalysed by isocitrate/methylisocitrate lyase: Shew_1276; methylisocitrate lyase: Shew_1820.
6. Succinate <=> Fumarate. Reaction R02164 (Shew_0334, Shew_1653, Shew_1654, Shew_1651, Shew_1652, Shew_0335, Shew_0332, Shew_0333), as in step 8 of reaction sequence 3.
7. Fumarate <=> (S)-Malate. Reaction R01082 (Shew_1904, Shew_0068), as in step 9 of reaction sequence 3.
8. (S)-Malate <=> Oxaloacetate. Reaction R00342 (Shew_0867), as in step 10 of reaction sequence 3.

[Reaction sequence 23]
1. Phosphoenolpyruvate + D-Erythrose 4-phosphate <=> 2-Dehydro-3-deoxy-D-arabino-heptonate 7-phosphate. Phosphoenolpyruvate + D-Erythrose 4-phosphate + H2O <=> 2-Dehydro-3-deoxy-D-arabino-heptonate 7-phosphate + Orthophosphate (R01826, EC 2.5.1.54). Catalysed by 3-deoxy-7-phosphoheptulonate synthase: Shew_0851, Shew_1067, Shew_1547.
2. 2-Dehydro-3-deoxy-D-arabino-heptonate 7-phosphate <=> 3-Dehydroquinate. 2-Dehydro-3-deoxy-D-arabino-heptonate 7-phosphate <=> 3-Dehydroquinate + Orthophosphate (R03083, EC 4.2.3.4). Catalysed by 3-dehydroquinate synthase: Shew_0214.
3. 3-Dehydroquinate <=> 3-Dehydroshikimate. 3-Dehydroquinate <=> 3-Dehydroshikimate + H2O (R03084, EC 4.2.1.10). Catalysed by 3-dehydroquinate dehydratase II: Shew_3363.
4. 3-Dehydroshikimate <=> Shikimate. Shikimate + NADP+ <=> 3-Dehydroshikimate + NADPH + H+ (R02413, EC 1.1.1.25). Catalysed by shikimate dehydrogenase: Shew_3727.
5. Shikimate <=> Shikimate 3-phosphate. ATP + Shikimate <=> ADP + Shikimate 3-phosphate (R02412, EC 2.7.1.71). Catalysed by shikimate kinase: Shew_0213.
6. Shikimate 3-phosphate <=> 5-O-(1-Carboxyvinyl)-3-phosphoshikimate. Phosphoenolpyruvate + Shikimate 3-phosphate <=> Orthophosphate + 5-O-(1-Carboxyvinyl)-3-phosphoshikimate (R03460, EC 2.5.1.19). Catalysed by 3-phosphoshikimate 1-carboxyvinyltransferase: Shew_1952.
7. 5-O-(1-Carboxyvinyl)-3-phosphoshikimate <=> Chorismate. 5-O-(1-Carboxyvinyl)-3-phosphoshikimate <=> Chorismate + Orthophosphate (R01714, EC 4.2.3.5). Catalysed by chorismate synthase: Shew_2416.

[Reaction sequence 24]
1. D-Erythrose 4-phosphate <=> 4-Phospho-D-erythronate. D-Erythrose 4-phosphate + NAD+ + H2O <=> 4-Phospho-D-erythronate + NADH + H+ (R01825, EC 1.2.1.72). Catalysed by D-erythrose 4-phosphate dehydrogenase: Shew_0753.
2. 4-Phospho-D-erythronate <=> 2-Oxo-3-hydroxy-4-phosphobutanoate. 4-Phospho-D-erythronate + NAD+ <=> 2-Oxo-3-hydroxy-4-phosphobutanoate + NADH + H+ (R04210, EC 1.1.1.290). Catalysed by erythronate-4-phosphate dehydrogenase: Shew_2309.
3. 2-Oxo-3-hydroxy-4-phosphobutanoate <=> O-Phospho-4-hydroxy-L-threonine. O-Phospho-4-hydroxy-L-threonine + 2-Oxoglutarate <=> 2-Oxo-3-hydroxy-4-phosphobutanoate + L-Glutamate (R05085, EC 2.6.1.52). Catalysed by phosphoserine aminotransferase: Shew_1950.
4. O-Phospho-4-hydroxy-L-threonine <=> 2-Amino-3-oxo-4-phosphonooxybutyrate. O-Phospho-4-hydroxy-L-threonine + NAD+ <=> 2-Amino-3-oxo-4-phosphonooxybutyrate + NADH + H+ (R05681, EC 1.1.1.262). Catalysed by 4-hydroxythreonine-4-phosphate dehydrogenase: Shew_0880.
5. 2-Amino-3-oxo-4-phosphonooxybutyrate <=> 3-Amino-2-oxopropyl phosphate. 2-Amino-3-oxo-4-phosphonooxybutyrate <=> 3-Amino-2-oxopropyl phosphate + CO2 (R07406, EC 1.1.1.262). Catalysed by 4-hydroxythreonine-4-phosphate dehydrogenase: Shew_0880.
6. 3-Amino-2-oxopropyl phosphate <=> Pyridoxine phosphate. 3-Amino-2-oxopropyl phosphate + 1-Deoxy-D-xylulose 5-phosphate <=> Pyridoxine phosphate + Orthophosphate + 2 H2O (R05838, EC 2.6.99.2). Catalysed by pyridoxine 5-phosphate synthase: Shew_1057.
7. Pyridoxine phosphate <=> Pyridoxal phosphate. Pyridoxine phosphate + Oxygen <=> Hydrogen peroxide + Pyridoxal phosphate (R00278, EC 1.4.3.5). Catalysed by pyridoxamine 5'-phosphate oxidase: Shew_1622.

[Reaction sequence 25]
1. D-Fructose 6-phosphate <=> D-Glucosamine 6-phosphate. L-Glutamine + D-Fructose 6-phosphate <=> L-Glutamate + D-Glucosamine 6-phosphate (R00768, EC 2.6.1.16). Catalysed by glutamine---fructose-6-phosphate transaminase (isomerizing): Shew_3839.
2. D-Glucosamine 6-phosphate <=> alpha-D-Glucosamine 1-phosphate. alpha-D-Glucosamine 1-phosphate <=> D-Glucosamine 6-phosphate (R02060, EC 5.4.2.10). Catalysed by phosphoglucosamine mutase: Shew_2832.
3. alpha-D-Glucosamine 1-phosphate <=> N-Acetyl-alpha-D-glucosamine 1-phosphate. Acetyl-CoA + alpha-D-Glucosamine 1-phosphate <=> CoA + N-Acetyl-alpha-D-glucosamine 1-phosphate (R05332, EC 2.3.1.157). Catalysed by bifunctional UDP-N-acetylglucosamine pyrophosphorylase / glucosamine-1-phosphate N-acetyltransferase: Shew_3842.
4. N-Acetyl-alpha-D-glucosamine 1-phosphate <=> UDP-N-acetyl-alpha-D-glucosamine. UTP + N-Acetyl-alpha-D-glucosamine 1-phosphate <=> Diphosphate + UDP-N-acetyl-alpha-D-glucosamine (R00416, EC 2.7.7.23). Catalysed by bifunctional UDP-N-acetylglucosamine pyrophosphorylase / glucosamine-1-phosphate N-acetyltransferase: Shew_3842.
5. UDP-N-acetyl-alpha-D-glucosamine <=> UDP-N-acetyl-3-(1-carboxyvinyl)-D-glucosamine. Phosphoenolpyruvate + UDP-N-acetyl-alpha-D-glucosamine <=> UDP-N-acetyl-3-(1-carboxyvinyl)-D-glucosamine + Orthophosphate (R00660, EC 2.5.1.7). Catalysed by UDP-N-acetylglucosamine 1-carboxyvinyltransferase: Shew_3298.
6. UDP-N-acetyl-3-(1-carboxyvinyl)-D-glucosamine <=> UDP-N-acetylmuramate. UDP-N-acetylmuramate + NAD+ <=> UDP-N-acetyl-3-(1-carboxyvinyl)-D-glucosamine + NADH + H+ (R03191, EC 1.3.1.98). Catalysed by UDP-N-acetylmuramate dehydrogenase: Shew_0141. Alternatively: UDP-N-acetylmuramate + NADP+ <=> UDP-N-acetyl-3-(1-carboxyvinyl)-D-glucosamine + NADPH + H+ (R03192, EC 1.3.1.98). Catalysed by UDP-N-acetylmuramate dehydrogenase: Shew_0141.

[Reaction sequence 26]
1. Chorismate <=> Anthranilate. Chorismate + Ammonia <=> Anthranilate + Pyruvate + H2O (R00985, EC 4.1.3.27). Catalysed by anthranilate synthase component I: Shew_2251; anthranilate synthase component II: Shew_2252. Alternatively: Chorismate + L-Glutamine <=> Anthranilate + Pyruvate + L-Glutamate (R00986, EC 4.1.3.27). Catalysed by anthranilate synthase component I: Shew_2251; anthranilate synthase component II: Shew_2252.
2. Anthranilate <=> N-(5-Phospho-D-ribosyl)anthranilate. N-(5-Phospho-D-ribosyl)anthranilate + Diphosphate <=> Anthranilate + 5-Phospho-alpha-D-ribose 1-diphosphate (R01073, EC 2.4.2.18). Catalysed by anthranilate phosphoribosyltransferase: Shew_2253.
3. N-(5-Phospho-D-ribosyl)anthranilate <=> 1-(2-Carboxyphenylamino)-1-deoxy-D-ribulose 5-phosphate (R03509, EC 5.3.1.24). Catalysed by indole-3-glycerol phosphate synthase / phosphoribosylanthranilate isomerase: Shew_2254.
4. 1-(2-Carboxyphenylamino)-1-deoxy-D-ribulose 5-phosphate <=> Indoleglycerol phosphate. 1-(2-Carboxyphenylamino)-1-deoxy-D-ribulose 5-phosphate <=> Indoleglycerol phosphate + CO2 + H2O (R03508, EC 4.1.1.48). Catalysed by indole-3-glycerol phosphate synthase / phosphoribosylanthranilate isomerase: Shew_2254.
5. Indoleglycerol phosphate <=> L-Tryptophan. L-Serine + Indoleglycerol phosphate <=> L-Tryptophan + D-Glyceraldehyde 3-phosphate + H2O (R02722, EC 4.2.1.20). Catalysed by tryptophan synthase alpha chain: Shew_2256; tryptophan synthase beta chain: Shew_2255.

[Reaction sequence 27]
1. Acetyl-CoA + Oxaloacetate <=> Citrate. Reaction R00351 (Shew_1650, Shew_1821), as in step 1 of reaction sequence 3.
2. Citrate <=> cis-Aconitate. Reaction R01325 (Shew_3424), as in step 2 of reaction sequence 3.
3. cis-Aconitate <=> Isocitrate. Reaction R01900 (Shew_3424), as in step 2 of reaction sequence 3.
4. Isocitrate <=> Glyoxylate. Isocitrate <=> Succinate + Glyoxylate (R00479, EC 4.1.3.1). Catalysed by isocitrate/methylisocitrate lyase: Shew_1276.
5. Acetyl-CoA + Glyoxylate <=> (S)-Malate. (S)-Malate + CoA <=> Acetyl-CoA + H2O + Glyoxylate (R00472, EC 2.3.3.9). Catalysed by malate synthase: Shew_1275.
6. (S)-Malate <=> Oxaloacetate. Reaction R00342 (Shew_0867), as in step 10 of reaction sequence 3.

[Reaction sequence 28]
1. UDP <=> dUDP. Reaction R02018 (Shew_1946, Shew_1945), as in step 7 of reaction sequence 19.
2. dUDP <=> dUTP. Reaction R02331 (Shew_2310), as in step 8 of reaction sequence 19.
3. dUTP <=> dUMP. dUTP + H2O <=> dUMP + Diphosphate (R02100, EC 3.6.1.23). Catalysed by dUTP diphosphatase: Shew_3483.
4. dUMP <=> dTMP. dUMP + 5,10-Methylenetetrahydrofolate <=> Dihydrofolate + dTMP (R02101, EC 2.1.1.45). Catalysed by thymidylate synthase: Shew_1041.
5. dTMP <=> dTDP. ATP + dTMP <=> ADP + dTDP (R02094, EC 2.7.4.9). Catalysed by dTMP kinase: Shew_1579.
6. dTDP <=> dTTP. ATP + dTDP <=> ADP + dTTP (R02093, EC 2.7.4.6). Catalysed by nucleoside-diphosphate kinase: Shew_2310.

[Reaction sequence 29]
1. L-Glutamate <=> N-Acetyl-L-glutamate. Acetyl-CoA + L-Glutamate <=> CoA + N-Acetyl-L-glutamate (R00259, EC 2.3.1.1). Catalysed by amino-acid N-acetyltransferase: Shew_3478.
2. N-Acetyl-L-glutamate <=> N-Acetyl-L-glutamate 5-phosphate. ATP + N-Acetyl-L-glutamate <=> ADP + N-Acetyl-L-glutamate 5-phosphate (R02649, EC 2.7.2.8). Catalysed by acetylglutamate kinase: Shew_0203.
3. N-Acetyl-L-glutamate 5-phosphate <=> N-Acetyl-L-glutamate 5-semialdehyde. N-Acetyl-L-glutamate 5-semialdehyde + Orthophosphate + NADP+ <=> N-Acetyl-L-glutamate 5-phosphate + NADPH + H+ (R03443, EC 1.2.1.38). Catalysed by N-acetyl-gamma-glutamyl-phosphate reductase: Shew_0202.
4. N-Acetyl-L-glutamate 5-semialdehyde <=> N-Acetylornithine. N-Acetylornithine + 2-Oxoglutarate <=> N-Acetyl-L-glutamate 5-semialdehyde + L-Glutamate (R02283, EC 2.6.1.11). Catalysed by acetylornithine/N-succinyldiaminopimelate aminotransferase: Shew_0578.
5. N-Acetylornithine <=> L-Ornithine. N-Acetylornithine + H2O <=> Acetate + L-Ornithine (R00669, EC 3.5.1.16). Catalysed by acetylornithine deacetylase: Shew_0201.

[Reaction sequence 30]
1. IMP <=> Xanthosine 5'-phosphate. IMP + NAD+ + H2O <=> Xanthosine 5'-phosphate + NADH + H+ (R01130, EC 1.1.1.205). Catalysed by IMP dehydrogenase: Shew_1297.
2. Xanthosine 5'-phosphate <=> GMP. ATP + Xanthosine 5'-phosphate + Ammonia <=> AMP + Diphosphate + GMP (R01230, EC 6.3.5.2). Catalysed by GMP synthase (glutamine-hydrolysing): Shew_1298. Alternatively: ATP + Xanthosine 5'-phosphate + L-Glutamine + H2O <=> AMP + Diphosphate + GMP + L-Glutamate (R01231, EC 6.3.5.2). Catalysed by GMP synthase (glutamine-hydrolysing): Shew_1298.
3. GMP <=> GDP. ATP + GMP <=> ADP + GDP (R00332, EC 2.7.4.8). Catalysed by guanylate kinase: Shew_3497.
4. GDP <=> GTP. ATP + GDP <=> ADP + GTP (R00330, EC 2.7.4.6). Catalysed by nucleoside-diphosphate kinase: Shew_2310.

[Reaction sequence 31]
1. UMP <=> UDP. ATP + UMP <=> ADP + UDP (R00158, EC 2.7.4.22). Catalysed by uridylate kinase: Shew_2633.
2. UDP <=> UTP. ATP + UDP <=> ADP + UTP (R00156, EC 2.7.4.6). Catalysed by nucleoside-diphosphate kinase: Shew_2310.
3. UTP <=> CTP. ATP + UTP + Ammonia <=> ADP + Orthophosphate + CTP (R00571, EC 6.3.4.2). Catalysed by CTP synthase: Shew_1204. Alternatively: ATP + UTP + L-Glutamine + H2O <=> ADP + Orthophosphate + CTP + L-Glutamate (R00573, EC 6.3.4.2). Catalysed by CTP synthase: Shew_1204.
4. CTP <=> CDP. ATP + CDP <=> ADP + CTP (R00570, EC 2.7.4.6). Catalysed by nucleoside-diphosphate kinase: Shew_2310.

[Reaction sequence 32]
1. Sedoheptulose 7-phosphate <=> D-glycero-beta-D-manno-Heptose 7-phosphate (R05645, EC 5.3.1.28). Catalysed by D-sedoheptulose 7-phosphate isomerase: Shew_0225.
2. D-glycero-beta-D-manno-Heptose 7-phosphate <=> D-glycero-beta-D-manno-Heptose 1,7-bisphosphate. ATP + D-glycero-beta-D-manno-Heptose 7-phosphate <=> ADP + D-glycero-beta-D-manno-Heptose 1,7-bisphosphate (R05646, EC 2.7.1.167). Catalysed by D-beta-D-heptose 7-phosphate kinase / D-beta-D-heptose 1-phosphate adenosyltransferase: Shew_0659.
3. D-glycero-beta-D-manno-Heptose 1,7-bisphosphate <=> D-glycero-beta-D-manno-Heptose 1-phosphate. D-glycero-beta-D-manno-Heptose 1,7-bisphosphate + H2O <=> D-glycero-beta-D-manno-Heptose 1-phosphate + Orthophosphate (R05647, EC 3.1.3.82). Catalysed by D-glycero-D-manno-heptose 1,7-bisphosphate phosphatase: Shew_2357.
4. D-glycero-beta-D-manno-Heptose 1-phosphate <=> ADP-D-glycero-beta-D-manno-heptose. ATP + D-glycero-beta-D-manno-Heptose 1-phosphate <=> Diphosphate + ADP-D-glycero-beta-D-manno-heptose (R05644, EC 2.7.7.70). Catalysed by D-beta-D-heptose 7-phosphate kinase / D-beta-D-heptose 1-phosphate adenosyltransferase: Shew_0659.
5. ADP-D-glycero-beta-D-manno-heptose <=> ADP-L-glycero-beta-D-manno-heptose (R05176, EC 5.1.3.20). Catalysed by ADP-L-glycero-D-manno-heptose 6-epimerase: Shew_3694.

[Reaction sequence 33]
1. L-Tyrosine <=> 3-(4-Hydroxyphenyl)pyruvate. L-Tyrosine + 2-Oxoglutarate <=> 3-(4-Hydroxyphenyl)pyruvate + L-Glutamate (R00734, EC 2.6.1.1, 2.6.1.57, 2.6.1.9). Catalysed by aspartate aminotransferase: Shew_1951; histidinol-phosphate aminotransferase: Shew_2199; aromatic-amino-acid transaminase: Shew_1999.
2. 3-(4-Hydroxyphenyl)pyruvate <=> Homogentisate. 3-(4-Hydroxyphenyl)pyruvate + Oxygen <=> Homogentisate + CO2 (R02521, EC 1.13.11.27). Catalysed by 4-hydroxyphenylpyruvate dioxygenase: Shew_2155.
3. Homogentisate <=> 4-Maleylacetoacetate. Homogentisate + Oxygen <=> 4-Maleylacetoacetate (R02519, EC 1.13.11.5). Catalysed by homogentisate 1,2-dioxygenase: Shew_2154.
4. 4-Maleylacetoacetate <=> 4-Fumarylacetoacetate (R03181, EC 5.2.1.2). Catalysed by maleylacetoacetate isomerase: Shew_1439.
5. 4-Fumarylacetoacetate <=> Acetoacetate + Fumarate. Acetoacetate + Fumarate <=> 4-Fumarylacetoacetate + H2O (R01364, EC 3.7.1.2). Catalysed by fumarylacetoacetate (FAA) hydrolase: Shew_1438.

[Reaction sequence 34]
1. L-Aspartate <=> Iminoaspartate. L-Aspartate + Oxygen <=> Iminoaspartate + Hydrogen peroxide (R00481, EC 1.4.3.16). Catalysed by L-aspartate oxidase: Shew_1047.
2. Iminoaspartate <=> Quinolinate. Quinolinate + 2 H2O + Orthophosphate <=> Iminoaspartate + Glycerone phosphate (R04292, EC 2.5.1.72). Catalysed by quinolinate synthase: Shew_1928.
3. Quinolinate <=> Nicotinate D-ribonucleotide. Nicotinate D-ribonucleotide + Diphosphate + CO2 <=> Quinolinate + 5-Phospho-alpha-D-ribose 1-diphosphate (R03348, EC 2.4.2.19). Catalysed by nicotinate-nucleotide pyrophosphorylase (carboxylating): Shew_3435.
4. Nicotinate D-ribonucleotide <=> Deamino-NAD+. ATP + Nicotinate D-ribonucleotide <=> Diphosphate + Deamino-NAD+ (R03005, EC 2.7.7.18). Catalysed by nicotinate-nucleotide adenylyltransferase: Shew_2932.
5. Deamino-NAD+ <=> NAD+. ATP + Deamino-NAD+ + Ammonia <=> AMP + Diphosphate + NAD+ (R00189, EC 6.3.1.5). Catalysed by NAD+ synthase: Shew_1464.

[Reaction sequence 35]
1. Pantothenate <=> D-4'-Phosphopantothenate. ATP + Pantothenate <=> ADP + D-4'-Phosphopantothenate (R03018, EC 2.7.1.33). Catalysed by type I pantothenate kinase: Shew_0143.
2. D-4'-Phosphopantothenate <=> (R)-4'-Phosphopantothenoyl-L-cysteine. CTP + D-4'-Phosphopantothenate + L-Cysteine <=> CMP + Diphosphate + (R)-4'-Phosphopantothenoyl-L-cysteine (R04231, EC 6.3.2.5). Catalysed by phosphopantothenoylcysteine decarboxylase / phosphopantothenate---cysteine ligase: Shew_3482.
3. (R)-4'-Phosphopantothenoyl-L-cysteine <=> Pantetheine 4'-phosphate. (R)-4'-Phosphopantothenoyl-L-cysteine <=> Pantetheine 4'-phosphate + CO2 (R03269, EC 4.1.1.36). Catalysed by phosphopantothenoylcysteine decarboxylase / phosphopantothenate---cysteine ligase: Shew_3482.
4. Pantetheine 4'-phosphate <=> Dephospho-CoA. ATP + Pantetheine 4'-phosphate <=> Diphosphate + Dephospho-CoA (R03035, EC 2.7.7.3). Catalysed by pantetheine-phosphate adenylyltransferase: Shew_3692.
5. Dephospho-CoA <=> CoA. ATP + Dephospho-CoA <=> ADP + CoA (R00130, EC 2.7.1.24). Catalysed by dephospho-CoA kinase: Shew_3441.

[Reaction sequence 36]
1. Pimeloyl-[acyl-carrier protein] <=> 8-Amino-7-oxononanoate. Pimeloyl-[acyl-carrier protein] + L-Alanine <=> 8-Amino-7-oxononanoate + Acyl-carrier protein + CO2 (R10124, EC 2.3.1.47). Catalysed by 8-amino-7-oxononanoate synthase: Shew_1720.
2. New starting compound: Pimeloyl-CoA <=> 8-Amino-7-oxononanoate. Pimeloyl-CoA + L-Alanine <=> 8-Amino-7-oxononanoate + CoA + CO2 (R03210, EC 2.3.1.47). Catalysed by 8-amino-7-oxononanoate synthase: Shew_1720.
3. 8-Amino-7-oxononanoate <=> 7,8-Diaminononanoate. S-Adenosyl-L-methionine + 8-Amino-7-oxononanoate <=> S-Adenosyl-4-methylthio-2-oxobutanoate + 7,8-Diaminononanoate (R03231, EC 2.6.1.62). Catalysed by adenosylmethionine---8-amino-7-oxononanoate aminotransferase: Shew_1718.
4. 7,8-Diaminononanoate <=> Dethiobiotin. ATP + 7,8-Diaminononanoate + CO2 <=> ADP + Orthophosphate + Dethiobiotin (R03182, EC 6.3.3.3). Catalysed by dethiobiotin synthetase: Shew_1722.
5. Dethiobiotin <=> Biotin. Dethiobiotin + Sulfur donor + 2 S-Adenosyl-L-methionine + 2 e- + 2 H+ <=> Biotin + 2 L-Methionine + 2 5'-Deoxyadenosine (R01078, EC 2.8.1.6). Catalysed by biotin synthase: Shew_1719.

[Reaction sequence 37]
1. GTP <=> (8S)-3',8-Cyclo-7,8-dihydroguanosine 5'-triphosphate. GTP + S-Adenosyl-L-methionine + Reduced acceptor <=> (8S)-3',8-Cyclo-7,8-dihydroguanosine 5'-triphosphate + 5'-Deoxyadenosine + L-Methionine + Acceptor (R09394, EC 4.1.99.22). Catalysed by GTP 3',8-cyclase: Shew_0087, Shew_3688.
2. (8S)-3',8-Cyclo-7,8-dihydroguanosine 5'-triphosphate <=> Precursor Z. (8S)-3',8-Cyclo-7,8-dihydroguanosine 5'-triphosphate + H2O <=> Precursor Z + Diphosphate (R11372, EC 4.6.1.17). Catalysed by cyclic pyranopterin monophosphate synthase: Shew_0089.
3. Precursor Z <=> Molybdopterin. Precursor Z + 2 Thiocarboxy-[sulfur-carrier protein] <=> Molybdopterin + 2 Sulfur-carrier protein (R09395, EC 2.8.1.12). Catalysed by molybdopterin synthase catalytic subunit: Shew_0091.
4. Molybdopterin <=> Adenylated molybdopterin. ATP + Molybdopterin <=> Diphosphate + Adenylated molybdopterin (R09726, EC 2.7.7.75). Catalysed by molybdopterin adenylyltransferase: Shew_0088; molybdopterin adenylyltransferase: Shew_3787.
5. Adenylated molybdopterin <=> Molybdoenzyme molybdenum cofactor. Adenylated molybdopterin + Molybdate <=> Molybdoenzyme molybdenum cofactor + AMP + H2O (R09735, EC 2.10.1.1). Catalysed by molybdopterin molybdotransferase: Shew_0046, Shew_3687.

[Reaction sequence 38]
1. IMP <=> N6-(1,2-Dicarboxyethyl)-AMP. GTP + IMP + L-Aspartate <=> GDP + Orthophosphate + N6-(1,2-Dicarboxyethyl)-AMP (R01135, EC 6.3.4.4). Catalysed by adenylosuccinate synthase: Shew_3291.
2. N6-(1,2-Dicarboxyethyl)-AMP <=> AMP. N6-(1,2-Dicarboxyethyl)-AMP <=> Fumarate + AMP (R01083, EC 4.3.2.2). Catalysed by adenylosuccinate lyase: Shew_1558.
3. AMP <=> ADP. ATP + AMP <=> 2 ADP (R00127, EC 2.7.4.3). Catalysed by adenylate kinase: Shew_2230.
4. ADP <=> ATP. ATP + NDP <=> ADP + Nucleoside triphosphate (R00331, EC 2.7.4.6). Catalysed by nucleoside-diphosphate kinase: Shew_2310.

[Reaction sequence 39]
1. L-Arginine <=> Agmatine. L-Arginine <=> Agmatine + CO2 (R00566, EC 4.1.1.19). Catalysed by arginine decarboxylase: Shew_1619.
2. Agmatine <=> Putrescine. Agmatine + H2O <=> Putrescine + Urea (R01157, EC 3.5.3.11). Catalysed by agmatinase: Shew_1621.
3. New starting compound: S-Adenosyl-L-methionine <=> S-Adenosylmethioninamine. S-Adenosyl-L-methionine + H+ <=> S-Adenosylmethioninamine + CO2 (R00178, EC 4.1.1.50). Catalysed by S-adenosylmethionine decarboxylase: Shew_1620.
4. S-Adenosylmethioninamine + Putrescine <=> Spermidine. S-Adenosylmethioninamine + Putrescine <=> 5'-Methylthioadenosine + Spermidine (R01920, EC 2.5.1.16). Catalysed by spermidine synthase: Shew_0625.

[Reaction sequence 40]
1. D-Ribulose 5-phosphate <=> D-Arabinose 5-phosphate. D-Arabinose 5-phosphate <=> D-Ribulose 5-phosphate (R01530, EC 5.3.1.13). Catalysed by arabinose-5-phosphate isomerase: Shew_3306.
2. D-Arabinose 5-phosphate <=> 3-Deoxy-D-manno-octulosonate 8-phosphate. 3-Deoxy-D-manno-octulosonate 8-phosphate + Orthophosphate <=> Phosphoenolpyruvate + D-Arabinose 5-phosphate + H2O (R03254, EC 2.5.1.55). Catalysed by 2-dehydro-3-deoxyphosphooctonate aldolase (KDO 8-P synthase): Shew_2904.

The pathway described above: Metabolic pathways - Shewanella loihica
KEGG pathway slo01100
